# Cardiolipin Biosynthesis CL(i-15:0/i-15:0/20:0/a-21:0) (SMP0435874, PW451101)

Organism: Homo sapiens
Category: Metabolite Pathway / Metabolic

## Summary
Cardiolipin (CL) is an important component of the inner mitochondrial membrane where it constitutes about 20% of the total lipid composition. It is essential for the optimal function of numerous enzymes that are involved in mitochondrial energy metabolism (Wikipedia). Cardiolipin biosynthesis occurs mainly in the mitochondria, but there also exists an alternative synthesis route for CDP-diacylglycerol that takes place in the endoplasmic reticulum. This second route may supplement this pathway. All membrane-localized enzymes are coloured dark green in the image. First, dihydroxyacetone phosphate (or glycerone phosphate) from glycolysis is used by the cytosolic enzyme glycerol-3-phosphate dehydrogenase [NAD(+)] to synthesize sn-glycerol 3-phosphate. Second, the mitochondrial outer membrane enzyme glycerol-3-phosphate acyltransferase esterifies an acyl-group to the sn-1 position of sn-glycerol 3-phosphate to form 1-acyl-sn-glycerol 3-phosphate (lysophosphatidic acid or LPA). Third, the enzyme 1-acyl-sn-glycerol-3-phosphate acyltransferase converts LPA into phosphatidic acid (PA or 1,2-diacyl-sn-glycerol 3-phosphate) by esterifying an acyl-group to the sn-2 position of the glycerol backbone. PA is then transferred to the inner mitochondrial membrane to continue cardiolipin synthesis. Fourth, magnesium-dependent phosphatidate cytidylyltransferase catalyzes the conversion of PA into CDP-diacylglycerol. Fifth, CDP-diacylglycerol--glycerol-3-phosphate 3-phosphatidyltransferase synthesizes phosphatidylglycerophosphate (PGP). Sixth, phosphatidylglycerophosphatase and protein-tyrosine phosphatase dephosphorylates PGP to form phosphatidylglycerol (PG). Last, cardiolipin synthase catalyzes the synthesis of cardiolipin by transferring a phosphatidyl group from a second CDP-diacylglycerol to PG. It requires a divalent metal cation cofactor.

## Proteins
Glycerol-3-phosphate dehydrogenase [NAD(+)], cytoplasmic (GPD1, P21695); 1-Acyl-sn-glycerol-3-phosphate acyltransferase epsilon (AGPAT5, Q9NUQ2); Phosphatidate cytidylyltransferase 2 (CDS2, O95674); CDP-diacylglycerol--glycerol-3-phosphate 3-phosphatidyltransferase, mitochondrial (PGS1, Q32NB8); Phosphatidylglycerophosphatase and protein-tyrosine phosphatase 1 (PTPMT1, Q8WUK0); Cardiolipin synthase (CRLS1, Q9UJA2); Glycerol-3-phosphate acyltransferase

## Genes in the diagram
GPAM

## Metabolites
CDP-DG(i-15:0/i-15:0); Coenzyme A; Cytidine monophosphate; Cytidine triphosphate; Dihydroxyacetone phosphate; Glycerol 3-phosphate; Hydrogen Ion; Isopentadecanoyl-CoA; LysoPA(i-15:0/0:0); NAD; NADH; PA(i-15:0/i-15:0); PG(16:0/16:0); Phosphate; Pyrophosphate; Water

## Reactions among these elements
1. Dihydroxyacetone phosphate + NADH => Glycerol 3-phosphate + NAD; catalyst: Glycerol-3-phosphate dehydrogenase [NAD(+)], cytoplasmic (GPD1)
2. Isopentadecanoyl-CoA + Glycerol 3-phosphate => Coenzyme A + LysoPA(i-15:0/0:0); catalyst: Glycerol-3-phosphate acyltransferase

## References
PMID 16678169, PMID 21173190, PMID 22409430, PMID 18238778, PMID 16460752, PMID 24549054, PMID 7772607, PMID 14702039, PMID 17974005